Organism: Saccharomyces cerevisiae S288C
Source: YMDB

## Proteins
Probable 1-acyl-sn-glycerol-3-phosphate acyltransferase (SLC1, YDL052C, P33333); Glycerol-3-phosphate O-acyltransferase 1 (GPT1, YBL011W, P32784); Glycerol-3-phosphate O-acyltransferase 2 (GPT2, YKR067W, P36148); Lysophospholipid acyltransferase (ALE1, YOR175C, Q08548); CDP-diacylglycerol--glycerol-3-phosphate 3-phosphatidyltransferase (PGS1, YCL004W, P25578); Phosphatidate cytidylyltransferase (CDS1, YBR029C, P38221); Cardiolipin synthase (CRD1, YDL142C, Q07560); Lipase 5 (TGL5, YOR081C, Q12043); Lipase 4 (TGL4, YKR089C, P36165); Phosphatidylglycerophosphatase GEP4, mitochondrial (GEP4, YHR100C, P38812); Taz1p (N1NWI7); Cld1p (N1P9W4); Mitochondrial distribution and morphology protein 35 (MDM35, YKL053C-A, O60200); Mitochondrial distribution and morphology protein 10 (MDM10, YAL010C, P18409); Maintenance of mitochondrial morphology protein 1 (MMM1, YLL006W, P41800); Mitochondrial distribution and morphology protein 34 (MDM34, YGL219C, P53083); Phosphatidate cytidylyltransferase, mitochondrial (TAM41, YGR046W, P53230); Protein UPS1, mitochondrial (UPS1, YLR193C, Q05776); Lysophosphatidic acid:oleoyl-CoA acyltransferase 1 (LOA1, YPR139C, Q06508); Mitochondrial distribution and morphology protein 12 (MDM12, YOL009C, Q92328)

## Metabolites
Coenzyme A; Glycerol 3-phosphate; Pyrophosphate; LPA(16:0/0:0); Cytidine triphosphate; Palmityl-CoA; Dihydroxyacetone phosphate; Cytidine monophosphate; NADPH; NADP; hexadec-2-enoyl-CoA; palmitoyl-CoA; hydron; water; phosphate; PA(16:0/16:1(9Z)); CL(14:1(11Z)/14:1(9Z)/16:1(9Z)/20:1(11Z)); 1-MLCL(0:0/16:0/16:0/16:0); 2-MLCL(16:0/16:0/16:0/0:0); CDP-DG(14:1(11Z)/14:1(9Z)); CDP-DG(16:1(9Z)/20:1(11Z)); PA(14:1(11Z)/14:1(9Z)); PGP(16:0/16:0); PG(16:0/16:0); Glycerone phosphate

## Reactions of these enzymes among the pathway's metabolites
1. PA(14:1(11Z)/14:1(9Z)) + Hydrogen Ion + Cytidine triphosphate => Pyrophosphate + CDP-DG(14:1(11Z)/14:1(9Z)); enzyme: Phosphatidate cytidylyltransferase (CDS1), Phosphatidate cytidylyltransferase, mitochondrial (TAM41)
2. CDP-DG(14:1(11Z)/14:1(9Z)) + Glycerol 3-phosphate => PGP(16:0/16:0) + Hydrogen Ion + Cytidine monophosphate; enzyme: CDP-diacylglycerol--glycerol-3-phosphate 3-phosphatidyltransferase (PGS1)
3. PGP(16:0/16:0) + water => phosphate + PG(16:0/16:0); enzyme: Phosphatidylglycerophosphatase GEP4, mitochondrial (GEP4)
4. PG(16:0/16:0) + CDP-DG(16:1(9Z)/20:1(11Z)) => Cytidine monophosphate + Hydrogen Ion + CL(14:1(11Z)/14:1(9Z)/16:1(9Z)/20:1(11Z)); enzyme: Cardiolipin synthase (CRD1)
5. CL(14:1(11Z)/14:1(9Z)/16:1(9Z)/20:1(11Z)) => 1-MLCL(0:0/16:0/16:0/16:0); enzyme: Cld1p (N1P9W4)
6. 2-MLCL(16:0/16:0/16:0/0:0) => CL(14:1(11Z)/14:1(9Z)/16:1(9Z)/20:1(11Z)); enzyme: Taz1p (N1NWI7)

Pathway: Cardiolipin Biosynthesis CL(14:1(11Z)/14:1(9Z)/16:1(9Z)/20:1(11Z)) (PW009611)